Halomonas_elongata_Model (EnuhBlaise/Halomonas-elongata-Genome-Scale-Model): Inorganic Ion Transport and Metabolism
Organism: Halomonas elongata
51 reactions and 56 genes.
The model file names no subsystems; reactions are grouped by the subsystem or pathway that their identifiers have in BiGG, VMH, KEGG or MetaCyc, so a group may be only a fragment of its pathway.

- Arsenate + 2 Reduced glutathione -> Arsenite + Oxidized glutathione + H2O in the cytosol. Arsenate reductase (EC 1.20.4.1), encoded by fig_6666666_879901_peg_226.
- Calcium [cytosol] + Sodium [periplasm] <-> Sodium [cytosol] + Calcium [periplasm]. Calcium / sodium antiporter (1:1), encoded by fig_6666666_879901_peg_3662.
- H+ [cytosol] + 2 Chloride [periplasm] -> 2 Chloride [cytosol] + H+ [periplasm]. Chloride transport out via proton antiport (2:1) (periplasm), encoded by fig_6666666_879901_peg_692.
- Co2+ [cytosol] + H+ [periplasm] -> H+ [cytosol] + Co2+ [periplasm]. Cobalt (Co+2) transport out via proton antiport (periplasm), encoded by fig_6666666_879901_peg_1678.
- ATP [cytosol] + H2O [cytosol] + Fe2+ [periplasm] -> ADP [cytosol] + Fe2+ [cytosol] + H+ [cytosol] + Phosphate [cytosol]. Iron (II) transport via ABC system (periplasm), encoded by fig_6666666_879901_peg_3443 or fig_6666666_879901_peg_553.
- ATP [cytosol] + H2O [cytosol] + Fe3+ [periplasm] -> ADP [cytosol] + Fe3+ [cytosol] + H+ [cytosol] + Phosphate [cytosol]. Iron (III) transport via ABC system (periplasm to cytoplasm) (EC 3.6.3.30), encoded by fig_6666666_879901_peg_2676 and fig_6666666_879901_peg_3322 and fig_6666666_879901_peg_3324.
- ATP [cytosol] + H2O [cytosol] + Fe(III)dicitrate [periplasm] -> ADP [cytosol] + 2 Citrate [cytosol] + Fe3+ [cytosol] + H+ [cytosol] + Phosphate [cytosol]. Iron transport from ferric-dicitrate via ABC system (periplasm), encoded by fig_6666666_879901_peg_2029 or fig_6666666_879901_peg_3760 or (fig_6666666_879901_peg_2029 and fig_6666666_879901_peg_3760) or (fig_6666666_879901_peg_2046 and fig_6666666_879901_peg_2047 and fig_6666666_879901_peg_2048).
- ATP [cytosol] + H2O [cytosol] + Ferric 2,3-dihydroxybenzoylserine [periplasm] -> ADP [cytosol] + Ferric 2,3-dihydroxybenzoylserine [cytosol] + H+ [cytosol] + Phosphate [cytosol]. Ferric 2,3-dihydroxybenzoylserine transport via ABC system (periplasm), encoded by fig_6666666_879901_peg_2030 or (fig_6666666_879901_peg_2028 and fig_6666666_879901_peg_2029 and fig_6666666_879901_peg_2030).
- Ferric 2,3-dihydroxybenzoylserine -> 2,3-dihydroxybenzoylserine + Fe3+ in the cytosol. Release of Fe(III) from ferric 2,3-dihydroxybenzoylserine, no gene assigned.
- ATP [cytosol] + H2O [cytosol] + Fe(III)hydroxamate [periplasm] -> ADP [cytosol] + Fe(III)hydroxamate [cytosol] + H+ [cytosol] + Phosphate [cytosol]. Ferric-dicitrate transport via ABC system (periplasm), encoded by fig_6666666_879901_peg_2046 and fig_6666666_879901_peg_2047 and fig_6666666_879901_peg_2048.
- 2 Fe(III)hydroxamate + Reduced riboflavin -> 2 Fe2+ + 2 Fe(III)hydoxamate, unloaded + 2 H+ + Riboflavin in the cytosol. Fe(III)hydroxamate reductase, no gene assigned.
- Fe(III)hydoxamate, unloaded [cytosol] + H+ [periplasm] -> H+ [cytosol] + Fe(III)hydoxamate, unloaded [periplasm]. Fe(III)hydroxamate unloaded secretion, no gene assigned.
- Fe(III)hydoxamate, unloaded [periplasm] + H+ [periplasm] -> H+ [cytosol] + Fe(III)hydoxamate, unloaded [extracellular space]. Fe(III)hydroxamate unloaded secretion (extracellular), no gene assigned.
- ATP [cytosol] + H2O [cytosol] + Ferrichrome [periplasm] -> ADP [cytosol] + Ferrichrome [cytosol] + H+ [cytosol] + Phosphate [cytosol]. Ferrichrome transport via ABC system (periplasm) (EC 3.6.3.34), encoded by fig_6666666_879901_peg_2046 and fig_6666666_879901_peg_2047 and fig_6666666_879901_peg_2048.
- 2 Ferrichrome + Reduced FMN -> 2 Fe2+ + 2 Ferrichrome minus Fe(III) + FMN + 2 H+ in the cytosol. Ferrichrome reductase, no gene assigned.
- Ferrichrome minus Fe(III) [cytosol] + H+ [periplasm] -> H+ [cytosol] + Ferrichrome minus Fe(III) [periplasm]. Ferrichrome (minus Fe) secretion (to periplasm), no gene assigned.
- Ferrichrome minus Fe(III) [periplasm] + H+ [periplasm] -> H+ [cytosol] + Ferrichrome minus Fe(III) [extracellular space]. Ferrichrome (minus Fe) secretion (to extracellular), no gene assigned.
- ATP [cytosol] + H2O [cytosol] + Fe-enterobactin [periplasm] -> ADP [cytosol] + Fe-enterobactin [cytosol] + H+ [cytosol] + Phosphate [cytosol]. Fe-enterobactin transport via ABC system (periplasm) (EC 3.6.3.34), encoded by fig_6666666_879901_peg_2030 or (fig_6666666_879901_peg_2028 and fig_6666666_879901_peg_2029 and fig_6666666_879901_peg_2030).
- 2 Fe-enterobactin + Reduced riboflavin -> 2 Enterochelin + 2 Fe2+ + 2 H+ + Riboflavin in the cytosol. Fe-enterobactin reduction (Fe(III)-unloading), no gene assigned.
- Enterochelin [periplasm] + H+ [periplasm] -> H+ [cytosol] + Enterochelin [extracellular space]. Enterochelin transport (secretion periplasm), encoded by fig_6666666_879901_peg_3439.
- ATP [cytosol] + H2O [cytosol] + Ferroxamine [periplasm] -> ADP [cytosol] + Ferroxamine [cytosol] + H+ [cytosol] + Phosphate [cytosol]. Ferroxamine transport via ABC system (periplasm), encoded by fig_6666666_879901_peg_2046 and fig_6666666_879901_peg_2047 and fig_6666666_879901_peg_2048.
- FADH2 + 2 Ferroxamine -> FAD + 2 Fe2+ + 2 Ferroxamine minus Fe(3) + 2 H+ in the cytosol. Ferroxamine reductase, encoded by fig_6666666_879901_peg_2054.
- Ferroxamine minus Fe(3) [cytosol] + H+ [periplasm] -> H+ [cytosol] + Ferroxamine minus Fe(3) [periplasm]. Ferroxamine (minus Fe3) secretion (to periplasm), no gene assigned.
- Ferroxamine minus Fe(3) [periplasm] + H+ [periplasm] -> H+ [cytosol] + Ferroxamine minus Fe(3) [extracellular space]. Ferroxamine (minus Fe3) secretion (to extracellular), no gene assigned.
- 2 Ferroxamine + Reduced FMN -> 2 Fe2+ + 2 Ferroxamine minus Fe(3) + FMN + 2 H+ in the cytosol. Ferroxamine reductase, encoded by fig_6666666_879901_peg_2054.
- 2 Ferroxamine + Reduced riboflavin -> 2 Fe2+ + 2 Ferroxamine minus Fe(3) + 2 H+ + Riboflavin in the cytosol. Ferroxamine reductase, encoded by fig_6666666_879901_peg_2054.
- ATP [cytosol] + H2O [cytosol] + Magnesium [periplasm] -> ADP [cytosol] + H+ [cytosol] + Magnesium [cytosol] + Phosphate [cytosol]. Magnesium (Mg+2) ABC transporter (ubtake, periplasm) (EC 3.6.3.2), encoded by fig_6666666_879901_peg_225 or fig_6666666_879901_peg_673.
- ATP [cytosol] + H2O [cytosol] + Molybdate [periplasm] -> ADP [cytosol] + H+ [cytosol] + Molybdate [cytosol] + Phosphate [cytosol]. Molybdate transport via ABC system (periplasm) (EC 3.6.3.29), encoded by (fig_6666666_879901_peg_1721 and fig_6666666_879901_peg_2517) or (fig_6666666_879901_peg_511 and fig_6666666_879901_peg_512) or (fig_6666666_879901_peg_511 and fig_6666666_879901_peg_513) or (fig_6666666_879901_peg_1721 and fig_6666666_879901_peg_2516 and fig_6666666_879901_peg_2517) or (fig_6666666_879901_peg_511 and fig_6666666_879901_peg_512 and fig_6666666_879901_peg_513) or (fig_6666666_879901_peg_511 and fig_6666666_879901_peg_513 and fig_6666666_879901_peg_514) or (fig_6666666_879901_peg_511 and fig_6666666_879901_peg_512 and fig_6666666_879901_peg_513 and fig_6666666_879901_peg_514).
- Nitrous oxide [periplasm] <-> Nitrous oxide [cytosol]. Nitrious oxide transport (diffusion), spontaneous (no gene).
- 2 Sodium [cytosol] + 3 H+ [periplasm] -> 3 H+ [cytosol] + 2 Sodium [periplasm]. Sodium proton antiporter (H:NA is 1.5) (periplasm), encoded by fig_6666666_879901_peg_2693.
- Sodium [cytosol] + H+ [periplasm] -> H+ [cytosol] + Sodium [periplasm]. Sodium transport out via proton antiport (cytoplasm to periplasm), encoded by fig_6666666_879901_peg_1336 or fig_6666666_879901_peg_1842 or fig_6666666_879901_peg_3038 or fig_6666666_879901_peg_525 or fig_6666666_879901_peg_756.
- Ammonium [periplasm] <-> Ammonium [cytosol]. Ammonia reversible transport (periplasm), spontaneous (no gene).
- Nitrite [cytosol] + Nitrate [periplasm] -> Nitrate [cytosol] + Nitrite [periplasm]. Nitrate transport in via nitrite antiport (periplasm), encoded by fig_6666666_879901_peg_3826.
- Nitric oxide [periplasm] <-> Nitric oxide [cytosol]. NO transport (diffusion), spontaneous (no gene).
- O2 [periplasm] <-> O2 [cytosol]. O2 transport via diffusion (periplasm), spontaneous (no gene).
- ATP [cytosol] + H2O [cytosol] + Phosphate [periplasm] -> ADP [cytosol] + H+ [cytosol] + 2 Phosphate [cytosol]. Phosphate transport via ABC system (uptake, periplasm) (EC 3.6.3.27), encoded by fig_6666666_879901_peg_1838 or fig_6666666_879901_peg_1841 or (fig_6666666_879901_peg_2397 and fig_6666666_879901_peg_2398 and fig_6666666_879901_peg_2399 and fig_6666666_879901_peg_2400).
- ATP [cytosol] + H2O [cytosol] + Salmochelin-S4-Fe-III [periplasm] -> ADP [cytosol] + H+ [cytosol] + Phosphate [cytosol] + Salmochelin-S4-Fe-III [cytosol]. Salmochelin S4 Fe III transport via ABC system periplasm, encoded by fig_6666666_879901_peg_2030 or (fig_6666666_879901_peg_2028 and fig_6666666_879901_peg_2029 and fig_6666666_879901_peg_2030) or (fig_6666666_879901_peg_2029 and fig_6666666_879901_peg_2127 and fig_6666666_879901_peg_2129).
- Reduced FMN + 2 Salmochelin-S4-Fe-III -> 2 Fe2+ + FMN + 2 H+ + 2 Salmochelin-S4 in the cytosol. Salmochelin S4 Fe III reduction Fe III unloading, no gene assigned.
- H+ [periplasm] + Salmochelin-S4 [periplasm] -> H+ [cytosol] + Salmochelin-S4 [extracellular space]. Salmochelin S4 transport secretion periplasm, no gene assigned.
- ATP [cytosol] + H2O [cytosol] + Sulfate [periplasm] -> ADP [cytosol] + H+ [cytosol] + Phosphate [cytosol] + Sulfate [cytosol]. Sulfate transport via ABC system (periplasm) (EC 3.6.3.25), encoded by fig_6666666_879901_peg_1636 or fig_6666666_879901_peg_1900 or (fig_6666666_879901_peg_1721 and fig_6666666_879901_peg_2517) or (fig_6666666_879901_peg_511 and fig_6666666_879901_peg_512) or (fig_6666666_879901_peg_511 and fig_6666666_879901_peg_513) or (fig_6666666_879901_peg_1721 and fig_6666666_879901_peg_2516 and fig_6666666_879901_peg_2517) or (fig_6666666_879901_peg_511 and fig_6666666_879901_peg_512 and fig_6666666_879901_peg_513) or (fig_6666666_879901_peg_511 and fig_6666666_879901_peg_513 and fig_6666666_879901_peg_514) or (fig_6666666_879901_peg_511 and fig_6666666_879901_peg_512 and fig_6666666_879901_peg_513 and fig_6666666_879901_peg_514).
- ATP [cytosol] + H2O [cytosol] + Thiosulfate [periplasm] -> ADP [cytosol] + H+ [cytosol] + Phosphate [cytosol] + Thiosulfate [cytosol]. Thiosulfate transport via ABC system (periplasm) (EC 3.6.3.25), encoded by fig_6666666_879901_peg_1636 or (fig_6666666_879901_peg_511 and fig_6666666_879901_peg_512) or (fig_6666666_879901_peg_511 and fig_6666666_879901_peg_513) or (fig_6666666_879901_peg_511 and fig_6666666_879901_peg_512 and fig_6666666_879901_peg_513) or (fig_6666666_879901_peg_511 and fig_6666666_879901_peg_513 and fig_6666666_879901_peg_514) or (fig_6666666_879901_peg_511 and fig_6666666_879901_peg_512 and fig_6666666_879901_peg_513 and fig_6666666_879901_peg_514).
- Cadmium [cytosol] + H+ [periplasm] -> H+ [cytosol] + Cadmium [periplasm]. Cadmium (Cd+2) transport out via proton antiport (periplasm), encoded by fig_6666666_879901_peg_1678.
- Cadmium [periplasm] -> Cadmium [cytosol]. Cadmium (+2) transport in via permease (no H+), no gene assigned.
- H+ [periplasm] + Potassium [periplasm] -> H+ [cytosol] + Potassium [cytosol]. Potassium transport in via proton symport (periplasm), encoded by fig_6666666_879901_peg_1435 or fig_6666666_879901_peg_1436 or (fig_6666666_879901_peg_1435 and fig_6666666_879901_peg_1436).
- Potassium [cytosol] + H+ [periplasm] -> H+ [cytosol] + Potassium [periplasm]. Potassium transport out via proton antiport (periplasm), encoded by fig_6666666_879901_peg_1336 or fig_6666666_879901_peg_1452 or fig_6666666_879901_peg_1842 or fig_6666666_879901_peg_460 or fig_6666666_879901_peg_756.
- Mn2+ [cytosol] + H+ [periplasm] -> H+ [cytosol] + Mn2+ [periplasm]. Manganese (Mn+2) transport out via proton antiport (periplasm), encoded by fig_6666666_879901_peg_1678.
- ATP [cytosol] + H2O [cytosol] + Mn2+ [periplasm] -> ADP [cytosol] + H+ [cytosol] + Mn2+ [cytosol] + Phosphate [cytosol]. Manganese Mn2 transport via ABC system periplasm (EC 3.6.3.35), encoded by fig_6666666_879901_peg_1682 or (fig_6666666_879901_peg_783 and fig_6666666_879901_peg_785).
- Nickel [cytosol] + H+ [periplasm] -> H+ [cytosol] + Nickel [periplasm]. Nickle (Ni+2) transport out via proton antiport (periplasm), encoded by fig_6666666_879901_peg_1678.
- ATP [cytosol] + H2O [cytosol] + Nickel [periplasm] -> ADP [cytosol] + H+ [cytosol] + Nickel [cytosol] + Phosphate [cytosol]. Nickel transport via ABC system (uptake, periplasm) (EC 3.6.3.24), encoded by fig_6666666_879901_peg_1620.
- Zinc [cytosol] + H+ [periplasm] -> H+ [cytosol] + Zinc [periplasm]. Zinc (Zn+2) transport out via proton antiport (periplasm), encoded by fig_6666666_879901_peg_1678.
- ATP [cytosol] + H2O [cytosol] + Zinc [periplasm] -> ADP [cytosol] + H+ [cytosol] + Phosphate [cytosol] + Zinc [cytosol]. Zinc (Zn+2) transport via ABC system (periplasm) (EC 3.6.3.5), encoded by fig_6666666_879901_peg_1682 or fig_6666666_879901_peg_2871 or (fig_6666666_879901_peg_3342 and fig_6666666_879901_peg_3343) or (fig_6666666_879901_peg_3341 and fig_6666666_879901_peg_3342 and fig_6666666_879901_peg_3343).

Genes: fig_6666666_879901_peg_226, fig_6666666_879901_peg_3662, fig_6666666_879901_peg_1678, fig_6666666_879901_peg_692, fig_6666666_879901_peg_3443, fig_6666666_879901_peg_553, fig_6666666_879901_peg_2676, fig_6666666_879901_peg_3322, fig_6666666_879901_peg_3324, fig_6666666_879901_peg_2029, fig_6666666_879901_peg_3760, fig_6666666_879901_peg_2046, fig_6666666_879901_peg_2047, fig_6666666_879901_peg_2048, fig_6666666_879901_peg_2030, fig_6666666_879901_peg_2028, fig_6666666_879901_peg_3439, fig_6666666_879901_peg_2054, fig_6666666_879901_peg_1435, fig_6666666_879901_peg_1436, fig_6666666_879901_peg_1336, fig_6666666_879901_peg_1452, fig_6666666_879901_peg_1842, fig_6666666_879901_peg_460, fig_6666666_879901_peg_756, fig_6666666_879901_peg_225, fig_6666666_879901_peg_673, fig_6666666_879901_peg_1682, fig_6666666_879901_peg_783, fig_6666666_879901_peg_785, fig_6666666_879901_peg_1721, fig_6666666_879901_peg_2517, fig_6666666_879901_peg_511, fig_6666666_879901_peg_512, fig_6666666_879901_peg_513, fig_6666666_879901_peg_2516, fig_6666666_879901_peg_514, fig_6666666_879901_peg_2693, fig_6666666_879901_peg_3038, fig_6666666_879901_peg_525, fig_6666666_879901_peg_1620, fig_6666666_879901_peg_3826, fig_6666666_879901_peg_1838, fig_6666666_879901_peg_1841, fig_6666666_879901_peg_2397, fig_6666666_879901_peg_2398, fig_6666666_879901_peg_2399, fig_6666666_879901_peg_2400, fig_6666666_879901_peg_2127, fig_6666666_879901_peg_2129, fig_6666666_879901_peg_1636, fig_6666666_879901_peg_1900, fig_6666666_879901_peg_2871, fig_6666666_879901_peg_3342, fig_6666666_879901_peg_3343, fig_6666666_879901_peg_3341